tRNA-uridine 2-thiolation (bacteria) in an organism or community that the file does not name
Subsystem of Generated by homology with MetaCyc database (JunGeng/Microbiota-D3), a genome-scale metabolic model of an organism or community that the file does not name. It holds 3 reactions and 3 genes.

- L-cysteine + -Cys- => L-alanine + C15812 in the system. cysteine desulfurase;L-cysteine:[protein cysteine] sulfurtransferase, encoded by WP_002577931.1.
- ATP + A(H2) + TusE-S-sulfanylcysteine + a tRNA uridine34 => AMP + an oxidized electron carrier + diphosphate + H+ + TusE-L-cysteine + a 2-thiouridine in tRNA in the system. tRNA-specific 2-thiouridylase (EC 2.8.1.13), encoded by WP_002574015.1.
- an oxidized electron carrier + glycine + GTP + (-)CH2H4folate + H2O + a 2-thiouridine in tRNA => DIHYDROFOLATE-GLU-N + A(H2) + GDP + 2 H+ + phosphate + a 5-carboxymethylaminomethyl-2-thiouridine34 in tRNA in the system. 5-carboxymethylaminomethyluridine-tRNA synthase, encoded by WP_002577020.1.

Genes: WP_002577931.1, WP_002574015.1, WP_002577020.1